Glycolysis / Gluconeogenesis in an organism or community that the file does not name
Subsystem of N_pharaonis (ankueken/network_reduction_by_balanced_complexes), a genome-scale metabolic model of an organism or community that the file does not name. It holds 28 reactions.
The model file names no subsystems; reactions are grouped by the subsystem or pathway that their identifiers have in BiGG, VMH, KEGG or MetaCyc, so a group may be only a fragment of its pathway.

1. Acetaldehyde:NAD+ oxidoreductase
   H2O + NAD + Acetaldehyde -> NADH + Acetate + 2 H+  (intracellular)

2. Acetate:CoA ligase (ADP-forming)
   CoA + ATP + Acetate -> ADP + Phosphate + Acetyl-CoA  (intracellular)

3. pyruvate:ferredoxin 2-oxidoreductase (CoA-acetylating)
   Reducedferredoxin + CO2 + Acetyl-CoA -> Oxidizedferredoxin + CoA + Pyruvate  (intracellular)

4. pyruvate:ferredoxin 2-oxidoreductase (CoA-acetylating)
   Oxidizedferredoxin + CoA + Pyruvate -> Reducedferredoxin + CO2 + Acetyl-CoA  (intracellular)

5. pyruvate:thiamin diphosphate acetaldehydetransferase
   Pyruvate + H+ + TPP -> CO2 + 2-Hydroxyethyl-ThPP  (intracellular)

6. Acetate:CoA ligase (AMP-forming)
   CoA + ATP + Acetate -> PPi + AMP + Acetyl-CoA + H+  (intracellular)

7. alpha-D-Glucose 6-phosphate ketol-isomerase
   6-O-phosphonato-alpha-D-glucopyranose -> beta-D-Glucose 6-phosphate  (intracellular)

8. beta-D-Glucose 6-phosphate ketol-isomerase
   beta-D-Glucose 6-phosphate -> D-fructose-6-phosphate  (intracellular)

9. RXN-6182
   D-fructose-6-phosphate -> 6-O-phosphonato-alpha-D-glucopyranose  (intracellular)

10. RXN-6182
   6-O-phosphonato-alpha-D-glucopyranose -> D-fructose-6-phosphate  (intracellular)

11. beta-D-Glucose 6-phosphate ketol-isomerase
   D-fructose-6-phosphate -> beta-D-Glucose 6-phosphate  (intracellular)

12. alpha-D-Glucose 6-phosphate ketol-isomerase
   beta-D-Glucose 6-phosphate -> 6-O-phosphonato-alpha-D-glucopyranose  (intracellular)

13. alpha-D-Glucose 1-phosphate 1,6-phosphomutase
   6-O-phosphonato-alpha-D-glucopyranose -> Glucose-1-phosphate  (intracellular)

14. alpha-D-Glucose 1-phosphate 1,6-phosphomutase
   Glucose-1-phosphate -> 6-O-phosphonato-alpha-D-glucopyranose  (intracellular)

15. D-Glyceraldehyde-3-phosphate ketol-isomerase
   Glyceraldehyde3-phosphate -> Glycerone-phosphate  (intracellular)

16. D-Glyceraldehyde-3-phosphate ketol-isomerase
   Glycerone-phosphate -> Glyceraldehyde3-phosphate  (intracellular)

17. D-Glyceraldehyde-3-phosphate:NADP+ oxidoreductase(phosphorylating)
   Glyceraldehyde3-phosphate + NADP + Phosphate -> 1,3-Bisphospho-D-glycerate + NADPH + H+  (intracellular)

18. D-Glyceraldehyde-3-phosphate:NADP+ oxidoreductase(phosphorylating)
   1,3-Bisphospho-D-glycerate + NADPH + H+ -> Glyceraldehyde3-phosphate + NADP + Phosphate  (intracellular)

19. 1,6-Diphosphofructose aldolase
   Glyceraldehyde3-phosphate + Glycerone-phosphate -> D-fructose-1,6-bisphosphate  (intracellular)

20. 1,6-Diphosphofructose aldolase
   D-fructose-1,6-bisphosphate -> Glyceraldehyde3-phosphate + Glycerone-phosphate  (intracellular)

21. D-fructose 1,6-diphosphatase
   H2O + D-fructose-1,6-bisphosphate -> Phosphate + D-fructose-6-phosphate  (intracellular)

22. ATP:3-phospho-D-glycerate 1-phosphotransferase
   1,3-Bisphospho-D-glycerate + ADP -> ATP + 3-Phosphoglycerate  (intracellular)

23. ATP:3-phospho-D-glycerate 1-phosphotransferase
   ATP + 3-Phosphoglycerate -> 1,3-Bisphospho-D-glycerate + ADP  (intracellular)

24. 2-Phospho-D-glycerate 2,3-phosphomutase
   3-Phosphoglycerate -> 2-Phospho-D-glycerate  (intracellular)

25. 2-Phospho-D-glycerate hydro-lyase
   2-Phospho-D-glycerate -> H2O + Phosphoenolpyruvate  (intracellular)

26. ATP:pyruvate O2-phosphotransferase
   ADP + H+ + Phosphoenolpyruvate -> ATP + Pyruvate  (intracellular)

27. 2-Phospho-D-glycerate hydro-lyase
   H2O + Phosphoenolpyruvate -> 2-Phospho-D-glycerate  (intracellular)

28. 2-Phospho-D-glycerate 2,3-phosphomutase
   2-Phospho-D-glycerate -> 3-Phosphoglycerate  (intracellular)